Nucleotides in an organism or community that the file does not name
Subsystem of GCF_051065075.1 (pascalaldo/bigg_models_data), a genome-scale metabolic model of an organism or community that the file does not name. It holds 3 reactions and 2 genes.
The model file names no subsystems; reactions are grouped by the subsystem or pathway that their identifiers have in BiGG, VMH, KEGG or MetaCyc, so a group may be only a fragment of its pathway.

1. Adenylate kinase (d form) (ADKd)
   DAMP + DATP <-> 2 DADP  (cytosol)
   Genes: CLOINNGCF_051065075_17540

2. ADPglucose diphosphatase (ADPGLC), EC 3.6.1.13, 3.6.1.21, 3.6.1.9
   ADPglucose + H2O -> AMP + D-Glucose 1-phosphate + 2 H+  (cytosol)

3. Nucleoside-diphosphate kinase (ATP dIDP) (NDPK10), EC 2.7.4.6
   ATP + DIDP; 2'-deoxyinosine-5'-diphosphate(3-) <-> ADP + DITP(4-)  (cytosol)
   Genes: CLOINNGCF_051065075_18025